spermidine biosynthesis I in an organism or community that the file does not name
Subsystem of AOryzifermentans (Anna-cell/mimeco), a genome-scale metabolic model of an organism or community that the file does not name. It holds 3 reactions and 1 gene.

1. S-Adenosylmethioninamine:putrescine 3-aminopropyltransferase, EC 2.5.1.16
   Putrescine + S-Adenosylmethioninamine ⇌ H+ + 5-Methylthioadenosine + Spermidine  (cytosol)
   Genes: WP_089179675.1

2. S-adenosylmethioninamine:spermidine 3-aminopropyltransferase, EC 2.5.1.16
   S-Adenosylmethioninamine + Spermidine ⇌ H+ + 5-Methylthioadenosine + Spermine  (cytosol)
   Genes: WP_089179675.1

3. S-adenosylmethioninamine:cadaverine 3-aminopropyltransferase, EC 2.5.1.16
   S-Adenosylmethioninamine + Cadaverine ⇌ H+ + 5-Methylthioadenosine + Aminopropylcadaverine  (cytosol)
   Genes: WP_089179675.1